A KEGG organism pathway
Organism: Halobacterium salinarum R1 (Prokaryotes > Archaea > Methanobacteriota > Halobacterium)
Genes are placed on KEGG's reference pathway by orthology. The organism may not use every step.

[Reactions]
* 3-[(3aS,4S,5R,7aS)-5-Hydroxy-7a-methyl-1-oxooctahydro-1H-inden-4-yl]-3-oxopropanoyl-CoA => Acetyl-CoA + (3aS,4S,5R,7aS)-5-Hydroxy-7a-methyl-1-oxooctahydro-1H-indene-4-carboxyl-CoA. 3-[(3aS,4S,5R,7aS)-5-Hydroxy-7a-methyl-1-oxooctahydro-1H-inden-4-yl]-3-oxopropanoyl-CoA + CoA <=> (3aS,4S,5R,7aS)-5-Hydroxy-7a-methyl-1-oxooctahydro-1H-indene-4-carboxyl-CoA + Acetyl-CoA (R13479, EC 2.3.1.16). Catalysed by acetyl-CoA acyltransferase: acaB3 (OE_3884F).
* 9-Carboxy-6-methyl-3,7-dioxononanoyl-CoA => Acetyl-CoA + 7-Carboxy-4-methyl-5-oxoheptanoyl-CoA. 9-Carboxy-6-methyl-3,7-dioxononanoyl-CoA + CoA <=> 7-Carboxy-4-methyl-5-oxoheptanoyl-CoA + Acetyl-CoA (R13483, EC 2.3.1.16). Catalysed by acetyl-CoA acyltransferase: acaB3.
* 3,24-Dioxocholest-4-en-26-oyl-CoA => Propanoyl-CoA + 3-Oxochol-4-en-24-oyl-CoA. 3,24-Dioxocholest-4-en-26-oyl-CoA + CoA <=> 3-Oxochol-4-en-24-oyl-CoA + Propanoyl-CoA (R13467, EC 2.3.1.16). Catalysed by acetyl-CoA acyltransferase: acaB3.
* 3,22-Dioxochol-4-en-24-oyl-CoA => Acetyl-CoA + 3-Oxopregnene-20-carboxyl-CoA. 3,22-Dioxochol-4-en-24-oyl-CoA + CoA <=> 3-Oxopregnene-20-carboxyl-CoA + Acetyl-CoA (R13471, EC 2.3.1.16). Catalysed by acetyl-CoA acyltransferase: acaB3.

This pathway is Steroid degradation - Halobacterium salinarum R1.
KEGG pathway hsl00984
Class: Metabolism > Xenobiotics biodegradation and metabolism
